# Biosynthesis of amino acids - Malaciobacter canalis
KEGG pathway acaa01230
Organism: Malaciobacter canalis (Prokaryotes > Bacteria > Campylobacterota > Malaciobacter)
The steps and any description are KEGG's general ones. This genome's genes are matched to them by orthology.
Class: Pathway map

This map presents a modular architecture of the biosynthesis pathways of twenty amino acids, which may be viewed as consisting of the core part and its extensions. The core part is the KEGG module for conversion of three-carbon compounds from glyceraldehyde-3P to pyruvate, together with the pathways around serine and glycine. This KEGG module is the most conserved one in the KEGG MODULE database and is found in almost all the completely sequenced genomes. The extensions are the pathways containing the reaction modules RM001, RM033, RM032, and RM002 for biosynthesis of branched-chain amino acids (left) and basic amino acids (bottom), and the pathways for biosynthesis of histidine and aromatic amino acids (top right). It is interesting to note that the so-called essential amino acids that cannot be synthesized in human and other organisms generally appear in these extensions. Furthermore, the bottom extension of basic amino acids appears to be most divergent containing multiple pathways for lysine biosynthesis and multiple gene sets for arginine biosynthesis.

Valine/isoleucine biosynthesis, pyruvate => valine / 2-oxobutanoate => isoleucine (module M00019, complete in this genome):
1. Pyruvate => (S)-2-Acetolactate. (S)-2-Acetolactate + CO2 <=> 2 Pyruvate (R00226, EC 2.2.1.6). Catalysed by acetolactate synthase I/II/III large subunit: ilvI (ACAN_1481), als (ACAN_2395); acetolactate synthase I/III small subunit: ilvH (ACAN_1480).
2. (S)-2-Acetolactate <=> 3-Hydroxy-3-methyl-2-oxobutanoic acid (R05071, EC 1.1.1.86). Catalysed by ketol-acid reductoisomerase: ilvC (ACAN_2480).
3. 3-Hydroxy-3-methyl-2-oxobutanoic acid => (R)-2,3-Dihydroxy-3-methylbutanoate. (R)-2,3-Dihydroxy-3-methylbutanoate + NADP+ <=> 3-Hydroxy-3-methyl-2-oxobutanoic acid + NADPH + H+ (R04440, EC 1.1.1.86). Catalysed by ketol-acid reductoisomerase: ilvC.
  Alternative to steps 2-3: (S)-2-Acetolactate => (R)-2,3-Dihydroxy-3-methylbutanoate. (R)-2,3-Dihydroxy-3-methylbutanoate + NADP+ <=> (S)-2-Acetolactate + NADPH + H+ (R04439, EC 1.1.1.86). Catalysed by ketol-acid reductoisomerase: ilvC.
4. (R)-2,3-Dihydroxy-3-methylbutanoate => 3-Methyl-2-oxobutanoic acid. (R)-2,3-Dihydroxy-3-methylbutanoate <=> 3-Methyl-2-oxobutanoic acid + H2O (R04441, EC 4.2.1.9). Catalysed by dihydroxy-acid dehydratase: ilvD (ACAN_2595).
5. 3-Methyl-2-oxobutanoic acid <=> L-Valine. L-Valine + 2-Oxoglutarate <=> 3-Methyl-2-oxobutanoic acid + L-Glutamate (R01214, EC 2.6.1.42). Catalysed by branched-chain amino acid aminotransferase: ilvE (ACAN_0181).
6. New starting compound: 2-Oxobutanoate => (S)-2-Aceto-2-hydroxybutanoate. Pyruvate + 2-Oxobutanoate <=> (S)-2-Aceto-2-hydroxybutanoate + CO2 (R08648, EC 2.2.1.6). Catalysed by acetolactate synthase I/II/III large subunit: ilvI, als; acetolactate synthase I/III small subunit: ilvH.
7. (S)-2-Aceto-2-hydroxybutanoate <=> (R)-3-Hydroxy-3-methyl-2-oxopentanoate (R05069, EC 1.1.1.86). Catalysed by ketol-acid reductoisomerase: ilvC.
8. (R)-3-Hydroxy-3-methyl-2-oxopentanoate => (R)-2,3-Dihydroxy-3-methylpentanoate. (R)-2,3-Dihydroxy-3-methylpentanoate + NADP+ <=> (R)-3-Hydroxy-3-methyl-2-oxopentanoate + NADPH + H+ (R05068, EC 1.1.1.86). Catalysed by ketol-acid reductoisomerase: ilvC.
9. (R)-2,3-Dihydroxy-3-methylpentanoate => (S)-3-Methyl-2-oxopentanoic acid. (R)-2,3-Dihydroxy-3-methylpentanoate <=> (S)-3-Methyl-2-oxopentanoic acid + H2O (R05070, EC 4.2.1.9). Catalysed by dihydroxy-acid dehydratase: ilvD.
10. (S)-3-Methyl-2-oxopentanoic acid <=> L-Isoleucine. L-Isoleucine + 2-Oxoglutarate <=> (S)-3-Methyl-2-oxopentanoic acid + L-Glutamate (R02199, EC 2.6.1.42). Catalysed by branched-chain amino acid aminotransferase: ilvE.

Lysine biosynthesis, succinyl-DAP pathway, aspartate => lysine (module M00016, complete in this genome):
1. L-Aspartate => 4-Phospho-L-aspartate. ATP + L-Aspartate <=> ADP + 4-Phospho-L-aspartate (R00480, EC 2.7.2.4). Catalysed by aspartate kinase: lysC (ACAN_1436), ACAN_1609.
2. 4-Phospho-L-aspartate => L-Aspartate 4-semialdehyde. L-Aspartate 4-semialdehyde + Orthophosphate + NADP+ <=> 4-Phospho-L-aspartate + NADPH + H+ (R02291, EC 1.2.1.11). Catalysed by aspartate-semialdehyde dehydrogenase: asd (ACAN_1955).
3. L-Aspartate 4-semialdehyde => (2S,4S)-4-Hydroxy-2,3,4,5-tetrahydrodipicolinate. L-Aspartate 4-semialdehyde + Pyruvate <=> (2S,4S)-4-Hydroxy-2,3,4,5-tetrahydrodipicolinate + H2O (R10147, EC 4.3.3.7). Catalysed by 4-hydroxy-tetrahydrodipicolinate synthase: dapA (ACAN_1827).
4. (2S,4S)-4-Hydroxy-2,3,4,5-tetrahydrodipicolinate => 2,3,4,5-Tetrahydrodipicolinate. 2,3,4,5-Tetrahydrodipicolinate + NAD+ + H2O <=> (2S,4S)-4-Hydroxy-2,3,4,5-tetrahydrodipicolinate + NADH + H+ (R04198, EC 1.17.1.8). Catalysed by 4-hydroxy-tetrahydrodipicolinate reductase: dapB (ACAN_0362). Alternatively: 2,3,4,5-Tetrahydrodipicolinate + NADP+ + H2O <=> (2S,4S)-4-Hydroxy-2,3,4,5-tetrahydrodipicolinate + NADPH + H+ (R04199, EC 1.17.1.8). Catalysed by 4-hydroxy-tetrahydrodipicolinate reductase: dapB.
5. 2,3,4,5-Tetrahydrodipicolinate => N-Succinyl-2-L-amino-6-oxoheptanedioate. Succinyl-CoA + 2,3,4,5-Tetrahydrodipicolinate + H2O <=> CoA + N-Succinyl-2-L-amino-6-oxoheptanedioate (R04365, EC 2.3.1.117). Catalysed by 2,3,4,5-tetrahydropyridine-2,6-dicarboxylate N-succinyltransferase: dapD (ACAN_1169).
6. N-Succinyl-2-L-amino-6-oxoheptanedioate => N-Succinyl-LL-2,6-diaminoheptanedioate. N-Succinyl-LL-2,6-diaminoheptanedioate + 2-Oxoglutarate <=> N-Succinyl-2-L-amino-6-oxoheptanedioate + L-Glutamate (R04475, EC 2.6.1.17). Catalysed by acetylornithine/N-succinyldiaminopimelate aminotransferase: argD (ACAN_2449).
7. N-Succinyl-LL-2,6-diaminoheptanedioate => LL-2,6-Diaminoheptanedioate. N-Succinyl-LL-2,6-diaminoheptanedioate + H2O <=> Succinate + LL-2,6-Diaminoheptanedioate (R02734, EC 3.5.1.18). Catalysed by succinyl-diaminopimelate desuccinylase: dapE (ACAN_1270).
8. LL-2,6-Diaminoheptanedioate <=> meso-2,6-Diaminoheptanedioate (R02735, EC 5.1.1.7). Catalysed by diaminopimelate epimerase: dapF (ACAN_0158).
9. meso-2,6-Diaminoheptanedioate => L-Lysine. meso-2,6-Diaminoheptanedioate <=> L-Lysine + CO2 (R00451, EC 4.1.1.20). Catalysed by diaminopimelate decarboxylase: lysA (ACAN_0342).

Methionine biosynthesis, aspartate => homoserine => methionine (module M00017, complete in this genome):
1. L-Aspartate => 4-Phospho-L-aspartate. Reaction R00480 (lysC, ACAN_1609), as in step 1 of module M00016.
2. 4-Phospho-L-aspartate => L-Aspartate 4-semialdehyde. Reaction R02291 (asd), as in step 2 of module M00016.
3. L-Aspartate 4-semialdehyde => L-Homoserine. L-Homoserine + NAD+ <=> L-Aspartate 4-semialdehyde + NADH + H+ (R01773, EC 1.1.1.3). Catalysed by homoserine dehydrogenase: hom (ACAN_0107). Alternatively: L-Homoserine + NADP+ <=> L-Aspartate 4-semialdehyde + NADPH + H+ (R01775, EC 1.1.1.3). Catalysed by homoserine dehydrogenase: hom.
4. L-Homoserine => O-Succinyl-L-homoserine. Succinyl-CoA + L-Homoserine <=> CoA + O-Succinyl-L-homoserine (R01777, EC 2.3.1.46). Catalysed by homoserine O-acetyltransferase/O-succinyltransferase: metX (ACAN_1214).
5. O-Succinyl-L-homoserine => L-Cystathionine. O-Succinyl-L-homoserine + L-Cysteine <=> L-Cystathionine + Succinate (R03260, EC 2.5.1.48). Catalysed by cystathionine gamma-synthase: ACAN_0788.
6. From the product of step 3: L-Homoserine => O-Phospho-L-homoserine. ATP + L-Homoserine <=> ADP + O-Phospho-L-homoserine (R01771, EC 2.7.1.39). Catalysed by homoserine kinase: thrB (ACAN_0391); homoserine kinase type II: ACAN_1527.
7. O-Phospho-L-homoserine => L-Cystathionine. Reaction R13363. No gene is listed for this step.
8. L-Cystathionine => L-Homocysteine. L-Cystathionine + H2O <=> L-Homocysteine + Ammonia + Pyruvate (R01286, EC 4.4.1.13). Catalysed by cysteine-S-conjugate beta-lyase: metC (ACAN_0789); cysteine-S-conjugate beta-lyase: ACAN_2370.
9. L-Homocysteine => L-Methionine. 5-Methyltetrahydrofolate + L-Homocysteine <=> Tetrahydrofolate + L-Methionine (R00946, EC 2.1.1.13). Catalysed by 5-methyltetrahydrofolate--homocysteine methyltransferase: metH (ACAN_0183). Alternatively: 5-Methyltetrahydropteroyltri-L-glutamate + L-Homocysteine <=> Tetrahydropteroyltri-L-glutamate + L-Methionine (R04405, EC 2.1.1.14). Catalysed by 5-methyltetrahydropteroyltriglutamate--homocysteine methyltransferase: metE (ACAN_1772).

Histidine biosynthesis, PRPP => histidine (module M00026, complete in this genome):
1. 5-Phospho-alpha-D-ribose 1-diphosphate => 1-(5-Phospho-D-ribosyl)-ATP. 1-(5-Phospho-D-ribosyl)-ATP + Diphosphate <=> ATP + 5-Phospho-alpha-D-ribose 1-diphosphate (R01071, EC 2.4.2.17). Catalysed by ATP phosphoribosyltransferase: hisG(S) (ACAN_0444).
2. 1-(5-Phospho-D-ribosyl)-ATP => Phosphoribosyl-AMP. 1-(5-Phospho-D-ribosyl)-ATP + H2O <=> Phosphoribosyl-AMP + Diphosphate (R04035, EC 3.6.1.31). Catalysed by phosphoribosyl-AMP cyclohydrolase / phosphoribosyl-ATP pyrophosphohydrolase: hisIE (ACAN_0179).
3. Phosphoribosyl-AMP => 5-(5-Phospho-D-ribosylaminoformimino)-1-(5-phosphoribosyl)-imidazole-4-carboxamide. Phosphoribosyl-AMP + H2O <=> 5-(5-Phospho-D-ribosylaminoformimino)-1-(5-phosphoribosyl)-imidazole-4-carboxamide (R04037, EC 3.5.4.19). Catalysed by phosphoribosyl-AMP cyclohydrolase / phosphoribosyl-ATP pyrophosphohydrolase: hisIE.
4. 5-(5-Phospho-D-ribosylaminoformimino)-1-(5-phosphoribosyl)-imidazole-4-carboxamide <=> N-(5'-Phospho-D-1'-ribulosylformimino)-5-amino-1-(5''-phospho-D-ribosyl)-4-imidazolecarboxamide (R04640, EC 5.3.1.16). Catalysed by phosphoribosylformimino-5-aminoimidazole carboxamide ribotide isomerase: hisA (ACAN_0629).
5. N-(5'-Phospho-D-1'-ribulosylformimino)-5-amino-1-(5''-phospho-D-ribosyl)-4-imidazolecarboxamide => D-erythro-1-(Imidazol-4-yl)glycerol 3-phosphate. N-(5'-Phospho-D-1'-ribulosylformimino)-5-amino-1-(5''-phospho-D-ribosyl)-4-imidazolecarboxamide + L-Glutamine <=> D-erythro-1-(Imidazol-4-yl)glycerol 3-phosphate + 1-(5'-Phosphoribosyl)-5-amino-4-imidazolecarboxamide + L-Glutamate (R04558, EC 4.3.2.10). Catalysed by imidazole glycerol-phosphate synthase subunit HisF: hisF (ACAN_0048); imidazole glycerol-phosphate synthase subunit HisH: hisH (ACAN_0631).
6. D-erythro-1-(Imidazol-4-yl)glycerol 3-phosphate => 3-(Imidazol-4-yl)-2-oxopropyl phosphate. D-erythro-1-(Imidazol-4-yl)glycerol 3-phosphate <=> 3-(Imidazol-4-yl)-2-oxopropyl phosphate + H2O (R03457, EC 4.2.1.19). Catalysed by imidazoleglycerol-phosphate dehydratase: hisB (ACAN_1676).
7. 3-(Imidazol-4-yl)-2-oxopropyl phosphate => L-Histidinol phosphate. L-Histidinol phosphate + 2-Oxoglutarate <=> 3-(Imidazol-4-yl)-2-oxopropyl phosphate + L-Glutamate (R03243, EC 2.6.1.9). Catalysed by histidinol-phosphate aminotransferase: hisC (ACAN_0345).
8. L-Histidinol phosphate => L-Histidinol. L-Histidinol phosphate + H2O <=> L-Histidinol + Orthophosphate (R03013, EC 3.1.3.15). Catalysed by histidinol-phosphatase (PHP family): hisJ (ACAN_2346).
9. L-Histidinol => L-Histidinal. L-Histidinol + NAD+ <=> L-Histidinal + NADH + H+ (R03012, EC 1.1.1.23). Catalysed by histidinol dehydrogenase: hisD (ACAN_0531).
10. L-Histidinal => L-Histidine. L-Histidinal + H2O + NAD+ <=> L-Histidine + NADH + H+ (R01163, EC 1.1.1.23). Catalysed by histidinol dehydrogenase: hisD.

Shikimate pathway, phosphoenolpyruvate + erythrose-4P => chorismate (module M00022, complete in this genome):
1. Phosphoenolpyruvate + D-Erythrose 4-phosphate => 2-Dehydro-3-deoxy-D-arabino-heptonate 7-phosphate. Phosphoenolpyruvate + D-Erythrose 4-phosphate + H2O <=> 2-Dehydro-3-deoxy-D-arabino-heptonate 7-phosphate + Orthophosphate (R01826, EC 2.5.1.54). Catalysed by 3-deoxy-7-phosphoheptulonate synthase: aroG (ACAN_2522).
2. 2-Dehydro-3-deoxy-D-arabino-heptonate 7-phosphate => 3-Dehydroquinate. 2-Dehydro-3-deoxy-D-arabino-heptonate 7-phosphate <=> 3-Dehydroquinate + Orthophosphate (R03083, EC 4.2.3.4). Catalysed by 3-dehydroquinate synthase: aroB (ACAN_1260).
3. 3-Dehydroquinate => 3-Dehydroshikimate. 3-Dehydroquinate <=> 3-Dehydroshikimate + H2O (R03084, EC 4.2.1.10). Catalysed by 3-dehydroquinate dehydratase II: aroD (ACAN_0641).
4. 3-Dehydroshikimate => Shikimate. Shikimate + NADP+ <=> 3-Dehydroshikimate + NADPH + H+ (R02413, EC 1.1.1.25). Catalysed by shikimate dehydrogenase: aroE (ACAN_1559).
5. Shikimate => Shikimate 3-phosphate. ATP + Shikimate <=> ADP + Shikimate 3-phosphate (R02412, EC 2.7.1.71). Catalysed by shikimate kinase: aroK (ACAN_0530).
6. Shikimate 3-phosphate => 5-O-(1-Carboxyvinyl)-3-phosphoshikimate. Phosphoenolpyruvate + Shikimate 3-phosphate <=> Orthophosphate + 5-O-(1-Carboxyvinyl)-3-phosphoshikimate (R03460, EC 2.5.1.19). Catalysed by 3-phosphoshikimate 1-carboxyvinyltransferase: aroA (ACAN_0404).
7. 5-O-(1-Carboxyvinyl)-3-phosphoshikimate => Chorismate. 5-O-(1-Carboxyvinyl)-3-phosphoshikimate <=> Chorismate + Orthophosphate (R01714, EC 4.2.3.5). Catalysed by chorismate synthase: aroC (ACAN_2099).

Tryptophan biosynthesis, chorismate => tryptophan (module M00023, complete in this genome):
1. Chorismate => Anthranilate. Chorismate + Ammonia <=> Anthranilate + Pyruvate + H2O (R00985, EC 4.1.3.27). Catalysed by anthranilate synthase component I: trpE (ACAN_0849); anthranilate synthase component II: trpG (ACAN_2364). Alternatively: Chorismate + L-Glutamine <=> Anthranilate + Pyruvate + L-Glutamate (R00986, EC 4.1.3.27). Catalysed by anthranilate synthase component I: trpE; anthranilate synthase component II: trpG.
2. Anthranilate => N-(5-Phospho-D-ribosyl)anthranilate. N-(5-Phospho-D-ribosyl)anthranilate + Diphosphate <=> Anthranilate + 5-Phospho-alpha-D-ribose 1-diphosphate (R01073, EC 2.4.2.18). Catalysed by anthranilate phosphoribosyltransferase: trpD (ACAN_1378).
3. N-(5-Phospho-D-ribosyl)anthranilate <=> 1-(2-Carboxyphenylamino)-1-deoxy-D-ribulose 5-phosphate (R03509, EC 5.3.1.24). Catalysed by phosphoribosylanthranilate isomerase: trpF (ACAN_1848).
4. 1-(2-Carboxyphenylamino)-1-deoxy-D-ribulose 5-phosphate => Indoleglycerol phosphate. 1-(2-Carboxyphenylamino)-1-deoxy-D-ribulose 5-phosphate <=> Indoleglycerol phosphate + CO2 + H2O (R03508, EC 4.1.1.48). Catalysed by indole-3-glycerol phosphate synthase: trpC (ACAN_1836).
5. Indoleglycerol phosphate => L-Tryptophan. L-Serine + Indoleglycerol phosphate <=> L-Tryptophan + D-Glyceraldehyde 3-phosphate + H2O (R02722, EC 4.2.1.20). Catalysed by tryptophan synthase alpha chain: trpA (ACAN_2219); tryptophan synthase beta chain: trpB1 (ACAN_0869), trpB2 (ACAN_1341).

Glycolysis, core module involving three-carbon compounds (module M00002, complete in this genome):
1. Glycerone phosphate <=> D-Glyceraldehyde 3-phosphate. D-Glyceraldehyde 3-phosphate <=> Glycerone phosphate (R01015, EC 5.3.1.1). Catalysed by triosephosphate isomerase (TIM): tpiA (ACAN_0340).
2. D-Glyceraldehyde 3-phosphate <=> 3-Phospho-D-glyceroyl phosphate. D-Glyceraldehyde 3-phosphate + Orthophosphate + NAD+ <=> 3-Phospho-D-glyceroyl phosphate + NADH + H+ (R01061, EC 1.2.1.12). Catalysed by glyceraldehyde 3-phosphate dehydrogenase (phosphorylating): gapA (ACAN_0338).
3. 3-Phospho-D-glyceroyl phosphate <=> 3-Phospho-D-glycerate. ATP + 3-Phospho-D-glycerate <=> ADP + 3-Phospho-D-glyceroyl phosphate (R01512, EC 2.7.2.3). Catalysed by phosphoglycerate kinase: pgk (ACAN_0339).
4. 3-Phospho-D-glycerate <=> 2-Phospho-D-glycerate. 2-Phospho-D-glycerate <=> 3-Phospho-D-glycerate (R01518, EC 5.4.2.12). Catalysed by 2,3-bisphosphoglycerate-independent phosphoglycerate mutase: pgm (ACAN_2341).
5. 2-Phospho-D-glycerate <=> Phosphoenolpyruvate. 2-Phospho-D-glycerate <=> Phosphoenolpyruvate + H2O (R00658, EC 4.2.1.11). Catalysed by enolase 1/2/3: eno (ACAN_2674).
6. Phosphoenolpyruvate => Pyruvate. ATP + Pyruvate <=> ADP + Phosphoenolpyruvate (R00200, EC 2.7.1.40). Catalysed by pyruvate kinase: pykF (ACAN_2452).

Ornithine biosynthesis, glutamate => ornithine (module M00028, complete in this genome):
1. L-Glutamate => N-Acetyl-L-glutamate. Acetyl-CoA + L-Glutamate <=> CoA + N-Acetyl-L-glutamate (R00259, EC 2.3.1.1). Catalysed by amino-acid N-acetyltransferase: ACAN_1671; glutamate N-acetyltransferase / amino-acid N-acetyltransferase: argJ (ACAN_1958).
2. N-Acetyl-L-glutamate => N-Acetyl-L-glutamate 5-phosphate. ATP + N-Acetyl-L-glutamate <=> ADP + N-Acetyl-L-glutamate 5-phosphate (R02649, EC 2.7.2.8). Catalysed by acetylglutamate kinase: argB (ACAN_0423).
3. N-Acetyl-L-glutamate 5-phosphate => N-Acetyl-L-glutamate 5-semialdehyde. N-Acetyl-L-glutamate 5-semialdehyde + Orthophosphate + NADP+ <=> N-Acetyl-L-glutamate 5-phosphate + NADPH + H+ (R03443, EC 1.2.1.38). Catalysed by N-acetyl-gamma-glutamyl-phosphate reductase: argC (ACAN_0818).
4. N-Acetyl-L-glutamate 5-semialdehyde => N-Acetylornithine. N-Acetylornithine + 2-Oxoglutarate <=> N-Acetyl-L-glutamate 5-semialdehyde + L-Glutamate (R02283, EC 2.6.1.11). Catalysed by acetylornithine/N-succinyldiaminopimelate aminotransferase: argD.
5. N-Acetylornithine => L-Ornithine. N-Acetylornithine + L-Glutamate <=> L-Ornithine + N-Acetyl-L-glutamate (R02282, EC 2.3.1.35). Catalysed by glutamate N-acetyltransferase / amino-acid N-acetyltransferase: argJ.

Pentose phosphate pathway, non-oxidative phase, fructose-6P => ribose-5P (module M00007, complete in this genome):
1. D-Fructose 6-phosphate + D-Glyceraldehyde 3-phosphate <=> D-Erythrose 4-phosphate + D-Xylulose 5-phosphate (R01067, EC 2.2.1.1). Catalysed by transketolase: tkt (ACAN_2579).
2. D-Erythrose 4-phosphate + D-Fructose 6-phosphate <=> Sedoheptulose 7-phosphate + D-Glyceraldehyde 3-phosphate. Sedoheptulose 7-phosphate + D-Glyceraldehyde 3-phosphate <=> D-Erythrose 4-phosphate + D-Fructose 6-phosphate (R08575, EC 2.2.1.2). Catalysed by transaldolase: tal (ACAN_2523).
3. Sedoheptulose 7-phosphate + D-Glyceraldehyde 3-phosphate <=> D-Ribose 5-phosphate + D-Xylulose 5-phosphate (R01641, EC 2.2.1.1). Catalysed by transketolase: tkt.
4. D-Xylulose 5-phosphate <=> D-Ribulose 5-phosphate. D-Ribulose 5-phosphate <=> D-Xylulose 5-phosphate (R01529, EC 5.1.3.1). Catalysed by ribulose-phosphate 3-epimerase: rpe (ACAN_1849).
5. D-Ribulose 5-phosphate <=> D-Ribose 5-phosphate. D-Ribose 5-phosphate <=> D-Ribulose 5-phosphate (R01056, EC 5.3.1.6). Catalysed by ribose 5-phosphate isomerase B: rpiB (ACAN_0832).

Citrate cycle, first carbon oxidation, oxaloacetate => 2-oxoglutarate (module M00010, complete in this genome):
1. Oxaloacetate + Acetyl-CoA => Citrate. Citrate + CoA <=> Acetyl-CoA + H2O + Oxaloacetate (R00351, EC 2.3.3.1, 2.3.3.5). Catalysed by citrate synthase: gltA (ACAN_2376); 2-methylcitrate synthase: prpC (ACAN_2418).
2. Citrate => Isocitrate. Citrate <=> cis-Aconitate + H2O (R01325, EC 4.2.1.3). Catalysed by aconitate hydratase 2 / 2-methylisocitrate dehydratase: acnB (ACAN_1142). Then: Isocitrate <=> cis-Aconitate + H2O (R01900, EC 4.2.1.3). Catalysed by aconitate hydratase 2 / 2-methylisocitrate dehydratase: acnB. Alternatively: Citrate <=> Isocitrate (R01324, EC 4.2.1.3). Catalysed by aconitate hydratase 2 / 2-methylisocitrate dehydratase: acnB.
3. Isocitrate => 2-Oxoglutarate. Isocitrate + NADP+ <=> Oxalosuccinate + NADPH + H+ (R01899, EC 1.1.1.42). Catalysed by isocitrate dehydrogenase: icd (ACAN_1645). Then: Oxalosuccinate <=> 2-Oxoglutarate + CO2 (R00268, EC 1.1.1.42). Catalysed by isocitrate dehydrogenase: icd. Alternatively: Isocitrate + NADP+ <=> 2-Oxoglutarate + CO2 + NADPH + H+ (R00267, EC 1.1.1.42). Catalysed by isocitrate dehydrogenase: icd.

Proline biosynthesis, glutamate => proline (module M00015, complete in this genome):
1. L-Glutamate => L-Glutamyl 5-phosphate. ATP + L-Glutamate <=> ADP + L-Glutamyl 5-phosphate (R00239, EC 2.7.2.11). Catalysed by glutamate 5-kinase: proB (ACAN_2090).
2. L-Glutamyl 5-phosphate => L-Glutamate 5-semialdehyde. L-Glutamate 5-semialdehyde + Orthophosphate + NADP+ <=> L-Glutamyl 5-phosphate + NADPH + H+ (R03313, EC 1.2.1.41). Catalysed by glutamate-5-semialdehyde dehydrogenase: proA (ACAN_0039).
3. L-Glutamate 5-semialdehyde => (S)-1-Pyrroline-5-carboxylate. L-Glutamate 5-semialdehyde <=> (S)-1-Pyrroline-5-carboxylate + H2O (R03314). Non-enzymatic.
4. (S)-1-Pyrroline-5-carboxylate => L-Proline. L-Proline + NADP+ <=> (S)-1-Pyrroline-5-carboxylate + NADPH + H+ (R01251, EC 1.5.1.2). Catalysed by pyrroline-5-carboxylate reductase: proC (ACAN_0744).

Arginine biosynthesis, ornithine => arginine (module M00844, complete in this genome):
1. Carbamoyl phosphate + L-Ornithine => L-Citrulline. Carbamoyl phosphate + L-Ornithine <=> Orthophosphate + L-Citrulline (R01398, EC 2.1.3.3). Catalysed by ornithine carbamoyltransferase: argF (ACAN_1393).
2. L-Citrulline + L-Aspartate => N-(L-Arginino)succinate. ATP + L-Citrulline + L-Aspartate <=> AMP + Diphosphate + N-(L-Arginino)succinate (R01954, EC 6.3.4.5). Catalysed by argininosuccinate synthase: argG (ACAN_1376).
3. N-(L-Arginino)succinate => L-Arginine + Fumarate. N-(L-Arginino)succinate <=> Fumarate + L-Arginine (R01086, EC 4.3.2.1). Catalysed by argininosuccinate lyase: argH (ACAN_0814).

Cysteine biosynthesis, serine => cysteine (module M00021, complete in this genome):
1. L-Serine => O-Acetyl-L-serine. L-Serine + Acetyl-CoA <=> O-Acetyl-L-serine + CoA (R00586, EC 2.3.1.30). Catalysed by serine O-acetyltransferase: cysE (ACAN_1690).
2. O-Acetyl-L-serine + Hydrogen sulfide => L-Cysteine. O-Acetyl-L-serine + Hydrogen sulfide <=> L-Cysteine + Acetate (R00897, EC 2.5.1.47). Catalysed by cysteine synthase: cysK (ACAN_2772).

Tyrosine biosynthesis, chorismate => HPP => tyrosine (module M00025, partly present):
1. Chorismate <=> Prephenate (R01715, EC 5.4.99.5). Catalysed by chorismate mutase / prephenate dehydratase: pheA (ACAN_0344).
2. Prephenate => 3-(4-Hydroxyphenyl)pyruvate. Prephenate + NAD+ <=> 3-(4-Hydroxyphenyl)pyruvate + CO2 + NADH + H+ (R01728, EC 1.3.1.12). Catalysed by prephenate dehydrogenase: tyrA (ACAN_1432).
3. 3-(4-Hydroxyphenyl)pyruvate => L-Tyrosine. L-Tyrosine + 2-Oxoglutarate <=> 3-(4-Hydroxyphenyl)pyruvate + L-Glutamate (R00734, EC 2.6.1.1, 2.6.1.9). Catalysed by aspartate aminotransferase: aspB (ACAN_1768); histidinol-phosphate aminotransferase: hisC.

Isoleucine biosynthesis, pyruvate => 2-oxobutanoate (module M00535, partly present):
1. Pyruvate => (R)-2-Methylmalate. Reaction R07399. No gene is listed for this step.
2. (R)-2-Methylmalate => 2-Methylmaleate. (R)-2-Methylmalate <=> 2-Methylmaleate + H2O (R03896, EC 4.2.1.35). Catalysed by 3-isopropylmalate/(R)-2-methylmalate dehydratase large subunit: leuC (ACAN_0247); 3-isopropylmalate/(R)-2-methylmalate dehydratase small subunit: leuD (ACAN_1185).
3. 2-Methylmaleate => D-erythro-3-Methylmalate. 2-Methylmaleate + H2O <=> D-erythro-3-Methylmalate (R03898, EC 4.2.1.35). Catalysed by 3-isopropylmalate/(R)-2-methylmalate dehydratase large subunit: leuC; 3-isopropylmalate/(R)-2-methylmalate dehydratase small subunit: leuD.
4. D-erythro-3-Methylmalate => 2-Oxobutanoate. 2-Oxobutanoate + CO2 + NADH + H+ <=> D-erythro-3-Methylmalate + NAD+ (R00994, EC 1.1.1.85). Catalysed by 3-isopropylmalate dehydrogenase: leuB (ACAN_1186).

Serine biosynthesis, glycerate-3P => serine (module M00020, partly present):
1. 3-Phospho-D-glycerate <=> 3-Phosphonooxypyruvate. 3-Phospho-D-glycerate + NAD+ <=> 3-Phosphonooxypyruvate + NADH + H+ (R01513, EC 1.1.1.95). Catalysed by D-3-phosphoglycerate dehydrogenase / 2-oxoglutarate reductase: serA (ACAN_0401).
2. 3-Phosphonooxypyruvate <=> O-Phospho-L-serine. Reaction R04173. No gene is listed for this step.
3. O-Phospho-L-serine => L-Serine. O-Phospho-L-serine + H2O <=> L-Serine + Orthophosphate (R00582, EC 3.1.3.3). Catalysed by phosphoserine phosphatase: serB (ACAN_2524).

Further reactions:
  L-Threonine => 2-Oxobutanoate. L-Threonine <=> 2-Oxobutanoate + Ammonia (R00996, EC 4.3.1.19). Catalysed by threonine dehydratase: ilvA (ACAN_0430).
  L-Methionine => S-Adenosyl-L-methionine. Orthophosphate + Diphosphate + S-Adenosyl-L-methionine <=> ATP + L-Methionine + H2O (R00177, EC 2.5.1.6). Catalysed by S-adenosylmethionine synthetase: metK (ACAN_0604).
  S-Ribosyl-L-homocysteine => L-Homocysteine. S-Ribosyl-L-homocysteine <=> (S)-4,5-Dihydroxypentane-2,3-dione + L-Homocysteine (R01291, EC 4.4.1.21). Catalysed by S-ribosylhomocysteine lyase: luxS (ACAN_0228).
  O-Phospho-L-homoserine => L-Threonine. O-Phospho-L-homoserine + H2O <=> L-Threonine + Orthophosphate (R01466, EC 4.2.3.1). Catalysed by threonine synthase: thrC (ACAN_0422), ACAN_1239.
  D-Fructose 1,6-bisphosphate <=> D-Glyceraldehyde 3-phosphate. D-Fructose 1,6-bisphosphate <=> Glycerone phosphate + D-Glyceraldehyde 3-phosphate (R01068, EC 4.1.2.13). Catalysed by fructose-bisphosphate aldolase, class II: fbaA (ACAN_0522).
  Prephenate => Phenylpyruvate. Prephenate <=> Phenylpyruvate + H2O + CO2 (R01373, EC 4.2.1.51). Catalysed by chorismate mutase / prephenate dehydratase: pheA.
  Phenylpyruvate => L-Phenylalanine. L-Phenylalanine + 2-Oxoglutarate <=> Phenylpyruvate + L-Glutamate (R00694, EC 2.6.1.1, 2.6.1.9). Catalysed by aspartate aminotransferase: aspB; histidinol-phosphate aminotransferase: hisC.
  L-Arogenate => L-Phenylalanine. L-Arogenate <=> L-Phenylalanine + H2O + CO2 (R00691, EC 4.2.1.51). Catalysed by chorismate mutase / prephenate dehydratase: pheA.
  D-Ribose 5-phosphate => 5-Phospho-alpha-D-ribose 1-diphosphate. ATP + D-Ribose 5-phosphate <=> AMP + 5-Phospho-alpha-D-ribose 1-diphosphate (R01049, EC 2.7.6.1). Catalysed by ribose-phosphate pyrophosphokinase: prs (ACAN_0636).
  L-Aspartate 4-semialdehyde => L-2,4-Diaminobutanoate. L-Glutamate + L-Aspartate 4-semialdehyde <=> 2-Oxoglutarate + L-2,4-Diaminobutanoate (R06977, EC 2.6.1.76). Catalysed by diaminobutyrate-2-oxoglutarate transaminase: ectB (ACAN_1605), gabT (ACAN_1693).
  Pyruvate => Oxaloacetate. ATP + Pyruvate + HCO3- <=> ADP + Orthophosphate + Oxaloacetate (R00344, EC 6.4.1.1). Catalysed by pyruvate carboxylase subunit A: pycA (ACAN_1107); pyruvate carboxylase subunit B: oadA (ACAN_1417).
  3-Methyl-2-oxobutanoic acid => alpha-Isopropylmalate. alpha-Isopropylmalate + CoA <=> Acetyl-CoA + 3-Methyl-2-oxobutanoic acid + H2O (R01213, EC 2.3.3.13). Catalysed by 2-isopropylmalate synthase: leuA (ACAN_0618).
  alpha-Isopropylmalate => (2R,3S)-3-Isopropylmalate. (2R,3S)-3-Isopropylmalate <=> alpha-Isopropylmalate (R10170, EC 4.2.1.33). Catalysed by 3-isopropylmalate/(R)-2-methylmalate dehydratase large subunit: leuC; 3-isopropylmalate/(R)-2-methylmalate dehydratase small subunit: leuD.
  (2R,3S)-3-Isopropylmalate => 4-Methyl-2-oxopentanoate. (2R,3S)-3-Isopropylmalate + NAD+ <=> 4-Methyl-2-oxopentanoate + CO2 + NADH + H+ (R10052, EC 1.1.1.85). Catalysed by 3-isopropylmalate dehydrogenase: leuB.
  L-Aspartate <=> Oxaloacetate. L-Aspartate + 2-Oxoglutarate <=> Oxaloacetate + L-Glutamate (R00355, EC 2.6.1.1). Catalysed by aspartate aminotransferase: aspB.
  L-Aspartate => L-Asparagine. ATP + L-Aspartate + L-Glutamine + H2O <=> AMP + Diphosphate + L-Asparagine + L-Glutamate (R00578, EC 6.3.5.4). Catalysed by asparagine synthase (glutamine-hydrolysing): asnBII (ACAN_0062).
  L-Glutamate => L-Glutamine. ATP + L-Glutamate + Ammonia <=> ADP + Orthophosphate + L-Glutamine (R00253, EC 6.3.1.2). Catalysed by glutamine synthetase: glnA (ACAN_2345).
  L-Glutamine => L-Glutamate. 2 L-Glutamate + NADP+ <=> L-Glutamine + 2-Oxoglutarate + NADPH + H+ (R00114, EC 1.4.1.13). Catalysed by glutamate synthase (NADPH) large chain: gltB (ACAN_1985); glutamate synthase (NADPH) small chain: ACAN_0021, gltD (ACAN_1984).
  Glycine <=> L-Serine. 5,10-Methylenetetrahydrofolate + Glycine + H2O <=> Tetrahydrofolate + L-Serine (R00945, EC 2.1.2.1). Catalysed by glycine hydroxymethyltransferase: glyA2 (ACAN_0037), glyA1 (ACAN_0851).
  L-Serine => Pyruvate. L-Serine <=> Pyruvate + Ammonia (R00220, EC 4.3.1.19). Catalysed by threonine dehydratase: ilvA.
  (S)-1-Pyrroline-5-carboxylate => L-Proline. L-Proline + NAD+ <=> (S)-1-Pyrroline-5-carboxylate + NADH + H+ (R01248, EC 1.5.1.2). Catalysed by pyrroline-5-carboxylate reductase: proC.
  O-Phospho-L-serine => L-Cysteine. O-Phospho-L-serine + Hydrogen sulfide <=> L-Cysteine + Orthophosphate (R07274, EC 2.5.1.47). Catalysed by cysteine synthase: cysK.
  L-Histidinol => L-Histidine. L-Histidinol + 2 NAD+ + H2O <=> L-Histidine + 2 NADH + 2 H+ (R01158, EC 1.1.1.23). Catalysed by histidinol dehydrogenase: hisD.
  L-Leucine <=> 4-Methyl-2-oxopentanoate. L-Leucine + 2-Oxoglutarate <=> 4-Methyl-2-oxopentanoate + L-Glutamate (R01090, EC 2.6.1.42). Catalysed by branched-chain amino acid aminotransferase: ilvE.

Modules complete in this genome:
  Valine/isoleucine biosynthesis, pyruvate => valine / 2-oxobutanoate => isoleucine (M00019)
  Cysteine biosynthesis, serine => cysteine (M00021)
  Shikimate pathway, phosphoenolpyruvate + erythrose-4P => chorismate (M00022)
  Tryptophan biosynthesis, chorismate => tryptophan (M00023)
  Histidine biosynthesis, PRPP => histidine (M00026)
  Ornithine biosynthesis, glutamate => ornithine (M00028)
  Ectoine biosynthesis, aspartate => ectoine (M00033)
  Citrate cycle, first carbon oxidation, oxaloacetate => 2-oxoglutarate (M00010)
  Glycolysis, core module involving three-carbon compounds (M00002)
  PRPP biosynthesis, ribose-5P => PRPP (M00005)
  Pentose phosphate pathway, non-oxidative phase, fructose-6P => ribose-5P (M00007)
  Proline biosynthesis, glutamate => proline (M00015)
  Lysine biosynthesis, succinyl-DAP pathway, aspartate => lysine (M00016)
  Methionine biosynthesis, aspartate => homoserine => methionine (M00017)
  Threonine biosynthesis, aspartate => homoserine => threonine (M00018)
  Isoleucine biosynthesis, threonine => 2-oxobutanoate => isoleucine (M00570)
  Leucine biosynthesis, 2-oxoisovalerate => 2-oxoisocaproate (M00432)
  Arginine biosynthesis, ornithine => arginine (M00844)
